Reactions with no subsystem in Cupriavidus necator H16
Subsystem of Reference model reut, a genome-scale metabolic model of Cupriavidus necator H16. It holds 8 reactions.

- 0.927 Phosphatidylethanolamine + 0.093 cardiolipin + 0.283 Phosphatidylglycerol -> phospholipid in the cytosol. Phospholipid, no gene assigned.
- 0.0495 phospholipid + 0.031 DNA + 0.06 peptidoglycan + 0.03 cofactors and vitamines + 0.06 RNA + 0.034 lipopolisaccharide + 15.3 ATP + 0.68 protein + 0.055 carbohydrate -> 15.3 Phosphate + biomass + 15.3 ADP in the cytosol. Biomass, no gene assigned.
- 0.747 UTP + 0.75 GTP + 0.631 ATP + 0.998 CTP -> RNA + 1.25 ADP + 1.25 Phosphate in the cytosol. RNA (EC 2.7.7.6), no gene assigned.
- 0.984 UDP-N-acetyl-D-galactosamine + 3.937 UDP-N-acetyl-D-glucosamine -> carbohydrate + 4.921 UDP in the cytosol. Carbohydrate (CARBO), no gene assigned.
- 0.418 Thiamin + 0.656 Pyridoxine + 0.141 FAD + 0.167 NAD+ + 0.243 FMN + 0.149 NADP+ + 0.145 CoA + 0.249 5,6,7,8-Tetrahydrofolate + 0.14 Ubiquinone -> cofactors and vitamines in the cytosol. Cofactors and vitamins (CAV), no gene assigned.
- 1.054 dCTP + 0.564 dATP + 1.054 dGTP + 0.564 dTTP + 4.4 ATP -> 4.4 Phosphate + DNA + 4.4 ADP in the cytosol. DNA (EC 2.7.7.7), no gene assigned.
- ATP + H2O -> H+ + Phosphate + ADP in the cytosol. Maintenance, no gene assigned.
- 0.687 L-Valine + 0.997 L-Proline + 1.135 Glycine + 0.115 L-Cysteine + 0.764 L-Threonine + 1.211 L-Alanine + 0.456 L-Arginine + 0.369 L-Asparagine + 0.43 L-Phenylalanine + 0.223 L-Histidine + 0.159 L-Methionine + 0.522 L-Leucine + 0.369 L-Aspartate + 0.008 L-Tryptophan + 0.512 L-Glutamate + 0.512 L-Glutamine + 40 ATP + 0.222 L-Tyrosine + 0.306 L-Isoleucine + 0.189 L-Lysine + 0.421 L-Serine -> protein + 40 ADP in the cytosol. Protein, no gene assigned.